Reactions with no subsystem in Homo sapiens (part 4 of 4)
Subsystem of ecModel (SysBioChalmers/EnzymeConstrained_humanModels), a genome-scale metabolic model of Homo sapiens. It holds 1888 reactions and 1888 genes.

1423. prot_Q96CM8_exchange
   → prot_Q96CM8  (extracellular)
   Genes: ACSF2

1424. prot_Q96DU7_exchange
   → prot_Q96DU7  (extracellular)
   Genes: ITPKC

1425. prot_Q96EB6_exchange
   → prot_Q96EB6  (extracellular)
   Genes: SIRT1

1426. prot_Q96EK6_exchange
   → prot_Q96EK6  (extracellular)
   Genes: GNPNAT1

1427. prot_Q96EU7_exchange
   → prot_Q96EU7  (extracellular)
   Genes: C1GALT1C1

1428. prot_Q96EY8_exchange
   → prot_Q96EY8  (extracellular)
   Genes: MMAB

1429. prot_Q96F10_exchange
   → prot_Q96F10  (extracellular)
   Genes: SAT2

1430. prot_Q96F25_exchange
   → prot_Q96F25  (extracellular)
   Genes: ALG14

1431. prot_Q96FL9_exchange
   → prot_Q96FL9  (extracellular)
   Genes: GALNT14

1432. prot_Q96G03_exchange
   → prot_Q96G03  (extracellular)
   Genes: PGM2

1433. prot_Q96G23_exchange
   → prot_Q96G23  (extracellular)
   Genes: CERS2

1434. prot_Q96GA7_exchange
   → prot_Q96GA7  (extracellular)
   Genes: SDSL

1435. prot_Q96GD0_exchange
   → prot_Q96GD0  (extracellular)
   Genes: PDXP

1436. prot_Q96GD4_exchange
   → prot_Q96GD4  (extracellular)
   Genes: AURKB

1437. prot_Q96GM1_exchange
   → prot_Q96GM1  (extracellular)
   Genes: PLPPR2

1438. prot_Q96GR4_exchange
   → prot_Q96GR4  (extracellular)
   Genes: ZDHHC12

1439. prot_Q96GX5_exchange
   → prot_Q96GX5  (extracellular)
   Genes: MASTL

1440. prot_Q96GX9_exchange
   → prot_Q96GX9  (extracellular)
   Genes: APIP

1441. prot_Q96H96_exchange
   → prot_Q96H96  (extracellular)
   Genes: COQ2

1442. prot_Q96HA8_exchange
   → prot_Q96HA8  (extracellular)
   Genes: NTAQ1

1443. prot_Q96HD9_exchange
   → prot_Q96HD9  (extracellular)
   Genes: ACY3

1444. prot_Q96HN2_exchange
   → prot_Q96HN2  (extracellular)
   Genes: AHCYL2

1445. prot_Q96HS1_exchange
   → prot_Q96HS1  (extracellular)
   Genes: PGAM5

1446. prot_Q96HY7_exchange
   → prot_Q96HY7  (extracellular)
   Genes: DHTKD1

1447. prot_Q96I15_exchange
   → prot_Q96I15  (extracellular)
   Genes: SCLY

1448. prot_Q96I23_exchange
   → prot_Q96I23  (extracellular)
   Genes: PYURF

1449. prot_Q96I99_exchange
   → prot_Q96I99  (extracellular)
   Genes: SUCLG2

1450. prot_Q96IJ6_exchange
   → prot_Q96IJ6  (extracellular)
   Genes: GMPPA

1451. prot_Q96IX5_exchange
   → prot_Q96IX5  (extracellular)
   Genes: ATP5MK

1452. prot_Q96JF0_exchange
   → prot_Q96JF0  (extracellular)
   Genes: ST6GAL2

1453. prot_Q96K12_exchange
   → prot_Q96K12  (extracellular)
   Genes: FAR2

1454. prot_Q96KB5_exchange
   → prot_Q96KB5  (extracellular)
   Genes: PBK

1455. prot_Q96KP4_exchange
   → prot_Q96KP4  (extracellular)
   Genes: CNDP2

1456. prot_Q96KQ7_exchange
   → prot_Q96KQ7  (extracellular)
   Genes: EHMT2

1457. prot_Q96L34_exchange
   → prot_Q96L34  (extracellular)
   Genes: MARK4

1458. prot_Q96L58_exchange
   → prot_Q96L58  (extracellular)
   Genes: B3GALT6

1459. prot_Q96L73_exchange
   → prot_Q96L73  (extracellular)
   Genes: NSD1

1460. prot_Q96M60_exchange
   → prot_Q96M60  (extracellular)
   Genes: FAM227B

1461. prot_Q96MI6_exchange
   → prot_Q96MI6  (extracellular)
   Genes: PPM1M

1462. prot_Q96N66_exchange
   → prot_Q96N66  (extracellular)
   Genes: MBOAT7

1463. prot_Q96PD7_exchange
   → prot_Q96PD7  (extracellular)
   Genes: DGAT2

1464. prot_Q96PE3_exchange
   → prot_Q96PE3  (extracellular)
   Genes: INPP4A

1465. prot_Q96PE7_exchange
   → prot_Q96PE7  (extracellular)
   Genes: MCEE

1466. prot_Q96PN8_exchange
   → prot_Q96PN8  (extracellular)
   Genes: TSSK3

1467. prot_Q96PY6_exchange
   → prot_Q96PY6  (extracellular)
   Genes: NEK1

1468. prot_Q96Q11_exchange
   → prot_Q96Q11  (extracellular)
   Genes: TRNT1

1469. prot_Q96Q15_exchange
   → prot_Q96Q15  (extracellular)
   Genes: SMG1

1470. prot_Q96RG2_exchange
   → prot_Q96RG2  (extracellular)
   Genes: PASK

1471. prot_Q96RP9_exchange
   → prot_Q96RP9  (extracellular)
   Genes: GFM1

1472. prot_Q96RQ3_exchange
   → prot_Q96RQ3  (extracellular)
   Genes: MCCC1

1473. prot_Q96RQ9_exchange
   → prot_Q96RQ9  (extracellular)
   Genes: IL4I1

1474. prot_Q96RR4_exchange
   → prot_Q96RR4  (extracellular)
   Genes: CAMKK2

1475. prot_Q96RU7_exchange
   → prot_Q96RU7  (extracellular)
   Genes: TRIB3

1476. prot_Q96S38_exchange
   → prot_Q96S38  (extracellular)
   Genes: RPS6KC1

1477. prot_Q96S44_exchange
   → prot_Q96S44  (extracellular)
   Genes: TP53RK

1478. prot_Q96S52_exchange
   → prot_Q96S52  (extracellular)
   Genes: PIGS

1479. prot_Q96S53_exchange
   → prot_Q96S53  (extracellular)
   Genes: TESK2

1480. prot_Q96SB4_exchange
   → prot_Q96SB4  (extracellular)
   Genes: SRPK1

1481. prot_Q96SL4_exchange
   → prot_Q96SL4  (extracellular)
   Genes: GPX7

1482. prot_Q96SZ5_exchange
   → prot_Q96SZ5  (extracellular)
   Genes: ADO

1483. prot_Q96T68_exchange
   → prot_Q96T68  (extracellular)
   Genes: SETDB2

1484. prot_Q99426_exchange
   → prot_Q99426  (extracellular)
   Genes: TBCB

1485. prot_Q99437_exchange
   → prot_Q99437  (extracellular)
   Genes: ATP6V0B

1486. prot_Q99447_exchange
   → prot_Q99447  (extracellular)
   Genes: PCYT2

1487. prot_Q99487_exchange
   → prot_Q99487  (extracellular)
   Genes: PAFAH2

1488. prot_Q99502_exchange
   → prot_Q99502  (extracellular)
   Genes: EYA1

1489. prot_Q99504_exchange
   → prot_Q99504  (extracellular)
   Genes: EYA3

1490. prot_Q99519_exchange
   → prot_Q99519  (extracellular)
   Genes: NEU1

1491. prot_Q99538_exchange
   → prot_Q99538  (extracellular)
   Genes: LGMN

1492. prot_Q99541_exchange
   → prot_Q99541  (extracellular)
   Genes: PLIN2

1493. prot_Q99558_exchange
   → prot_Q99558  (extracellular)
   Genes: MAP3K14

1494. prot_Q99567_exchange
   → prot_Q99567  (extracellular)
   Genes: NUP88

1495. prot_Q99570_exchange
   → prot_Q99570  (extracellular)
   Genes: PIK3R4

1496. prot_Q99638_exchange
   → prot_Q99638  (extracellular)
   Genes: RAD9A

1497. prot_Q99640_exchange
   → prot_Q99640  (extracellular)
   Genes: PKMYT1

1498. prot_Q99643_exchange
   → prot_Q99643  (extracellular)
   Genes: SDHC

1499. prot_Q99683_exchange
   → prot_Q99683  (extracellular)
   Genes: MAP3K5

1500. prot_Q99685_exchange
   → prot_Q99685  (extracellular)
   Genes: MGLL

1501. prot_Q99707_exchange
   → prot_Q99707  (extracellular)
   Genes: MTR

1502. prot_Q99714_exchange
   → prot_Q99714  (extracellular)
   Genes: HSD17B10

1503. prot_Q99735_exchange
   → prot_Q99735  (extracellular)
   Genes: MGST2

1504. prot_Q99755_exchange
   → prot_Q99755  (extracellular)
   Genes: PIP5K1A

1505. prot_Q99757_exchange
   → prot_Q99757  (extracellular)
   Genes: TXN2

1506. prot_Q99759_exchange
   → prot_Q99759  (extracellular)
   Genes: MAP3K3

1507. prot_Q99766_exchange
   → prot_Q99766  (extracellular)
   Genes: DMAC2L

1508. prot_Q99798_exchange
   → prot_Q99798  (extracellular)
   Genes: ACO2

1509. prot_Q99807_exchange
   → prot_Q99807  (extracellular)
   Genes: COQ7

1510. prot_Q99943_exchange
   → prot_Q99943  (extracellular)
   Genes: AGPAT1

1511. prot_Q99952_exchange
   → prot_Q99952  (extracellular)
   Genes: PTPN18

1512. prot_Q99986_exchange
   → prot_Q99986  (extracellular)
   Genes: VRK1

1513. prot_Q99999_exchange
   → prot_Q99999  (extracellular)
   Genes: GAL3ST1

1514. prot_Q9BQ50_exchange
   → prot_Q9BQ50  (extracellular)
   Genes: TREX2

1515. prot_Q9BQ69_exchange
   → prot_Q9BQ69  (extracellular)
   Genes: MACROD1

1516. prot_Q9BQG0_exchange
   → prot_Q9BQG0  (extracellular)
   Genes: MYBBP1A

1517. prot_Q9BQG2_exchange
   → prot_Q9BQG2  (extracellular)
   Genes: NUDT12

1518. prot_Q9BQI3_exchange
   → prot_Q9BQI3  (extracellular)
   Genes: EIF2AK1

1519. prot_Q9BR01_exchange
   → prot_Q9BR01  (extracellular)
   Genes: SULT4A1

1520. prot_Q9BRB3_exchange
   → prot_Q9BRB3  (extracellular)
   Genes: PIGQ

1521. prot_Q9BRC7_exchange
   → prot_Q9BRC7  (extracellular)
   Genes: PLCD4

1522. prot_Q9BRR6_exchange
   → prot_Q9BRR6  (extracellular)
   Genes: ADPGK

1523. prot_Q9BRS2_exchange
   → prot_Q9BRS2  (extracellular)
   Genes: RIOK1

1524. prot_Q9BSD7_exchange
   → prot_Q9BSD7  (extracellular)
   Genes: NTPCR

1525. prot_Q9BSE5_exchange
   → prot_Q9BSE5  (extracellular)
   Genes: AGMAT

1526. prot_Q9BT22_exchange
   → prot_Q9BT22  (extracellular)
   Genes: ALG1

1527. prot_Q9BT40_exchange
   → prot_Q9BT40  (extracellular)
   Genes: INPP5K

1528. prot_Q9BT43_exchange
   → prot_Q9BT43  (extracellular)
   Genes: POLR3GL

1529. prot_Q9BTE0_exchange
   → prot_Q9BTE0  (extracellular)
   Genes: NAT9

1530. prot_Q9BTU6_exchange
   → prot_Q9BTU6  (extracellular)
   Genes: PI4K2A

1531. prot_Q9BTY2_exchange
   → prot_Q9BTY2  (extracellular)
   Genes: FUCA2

1532. prot_Q9BTZ2_exchange
   → prot_Q9BTZ2  (extracellular)
   Genes: DHRS4

1533. prot_Q9BU02_exchange
   → prot_Q9BU02  (extracellular)
   Genes: THTPA

1534. prot_Q9BUB5_exchange
   → prot_Q9BUB5  (extracellular)
   Genes: MKNK1

1535. prot_Q9BUI4_exchange
   → prot_Q9BUI4  (extracellular)
   Genes: POLR3C

1536. prot_Q9BUM1_exchange
   → prot_Q9BUM1  (extracellular)
   Genes: G6PC3

1537. prot_Q9BUP3_exchange
   → prot_Q9BUP3  (extracellular)
   Genes: HTATIP2

1538. prot_Q9BUT1_exchange
   → prot_Q9BUT1  (extracellular)
   Genes: BDH2

1539. prot_Q9BV10_exchange
   → prot_Q9BV10  (extracellular)
   Genes: ALG12

1540. prot_Q9BV20_exchange
   → prot_Q9BV20  (extracellular)
   Genes: MRI1

1541. prot_Q9BV23_exchange
   → prot_Q9BV23  (extracellular)
   Genes: ABHD6

1542. prot_Q9BV57_exchange
   → prot_Q9BV57  (extracellular)
   Genes: ADI1

1543. prot_Q9BV79_exchange
   → prot_Q9BV79  (extracellular)
   Genes: MECR

1544. prot_Q9BVG9_exchange
   → prot_Q9BVG9  (extracellular)
   Genes: PTDSS2

1545. prot_Q9BVH7_exchange
   → prot_Q9BVH7  (extracellular)
   Genes: ST6GALNAC5

1546. prot_Q9BVJ7_exchange
   → prot_Q9BVJ7  (extracellular)
   Genes: DUSP23

1547. prot_Q9BVK2_exchange
   → prot_Q9BVK2  (extracellular)
   Genes: ALG8

1548. prot_Q9BVL2_exchange
   → prot_Q9BVL2  (extracellular)
   Genes: NUP58

1549. prot_Q9BVS4_exchange
   → prot_Q9BVS4  (extracellular)
   Genes: RIOK2

1550. prot_Q9BW27_exchange
   → prot_Q9BW27  (extracellular)
   Genes: NUP85

1551. prot_Q9BW60_exchange
   → prot_Q9BW60  (extracellular)
   Genes: ELOVL1

1552. prot_Q9BW72_exchange
   → prot_Q9BW72  (extracellular)
   Genes: HIGD2A

1553. prot_Q9BW91_exchange
   → prot_Q9BW91  (extracellular)
   Genes: NUDT9

1554. prot_Q9BWD1_exchange
   → prot_Q9BWD1  (extracellular)
   Genes: ACAT2

1555. prot_Q9BWT3_exchange
   → prot_Q9BWT3  (extracellular)
   Genes: PAPOLG

1556. prot_Q9BWU1_exchange
   → prot_Q9BWU1  (extracellular)
   Genes: CDK19

1557. prot_Q9BX95_exchange
   → prot_Q9BX95  (extracellular)
   Genes: SGPP1

1558. prot_Q9BXA6_exchange
   → prot_Q9BXA6  (extracellular)
   Genes: TSSK6

1559. prot_Q9BXD5_exchange
   → prot_Q9BXD5  (extracellular)
   Genes: NPL

1560. prot_Q9BXM7_exchange
   → prot_Q9BXM7  (extracellular)
   Genes: PINK1

1561. prot_Q9BY32_exchange
   → prot_Q9BY32  (extracellular)
   Genes: ITPA

1562. prot_Q9BY43_exchange
   → prot_Q9BY43  (extracellular)
   Genes: CHMP4A

1563. prot_Q9BY49_exchange
   → prot_Q9BY49  (extracellular)
   Genes: PECR

1564. prot_Q9BY50_exchange
   → prot_Q9BY50  (extracellular)
   Genes: SEC11C

1565. prot_Q9BY64_exchange
   → prot_Q9BY64  (extracellular)
   Genes: UGT2B28

1566. prot_Q9BY84_exchange
   → prot_Q9BY84  (extracellular)
   Genes: DUSP16

1567. prot_Q9BYC2_exchange
   → prot_Q9BYC2  (extracellular)
   Genes: OXCT2

1568. prot_Q9BYC5_exchange
   → prot_Q9BYC5  (extracellular)
   Genes: FUT8

1569. prot_Q9BYG0_exchange
   → prot_Q9BYG0  (extracellular)
   Genes: B3GNT5

1570. prot_Q9BYT3_exchange
   → prot_Q9BYT3  (extracellular)
   Genes: STK33

1571. prot_Q9BYW2_exchange
   → prot_Q9BYW2  (extracellular)
   Genes: SETD2

1572. prot_Q9BZ23_exchange
   → prot_Q9BZ23  (extracellular)
   Genes: PANK2

1573. prot_Q9BZ95_exchange
   → prot_Q9BZ95  (extracellular)
   Genes: NSD3

1574. prot_Q9BZL6_exchange
   → prot_Q9BZL6  (extracellular)
   Genes: PRKD2

1575. prot_Q9BZM1_exchange
   → prot_Q9BZM1  (extracellular)
   Genes: PLA2G12A

1576. prot_Q9BZX2_exchange
   → prot_Q9BZX2  (extracellular)
   Genes: UCK2

1577. prot_Q9C0B5_exchange
   → prot_Q9C0B5  (extracellular)
   Genes: ZDHHC5

1578. prot_Q9C0D9_exchange
   → prot_Q9C0D9  (extracellular)
   Genes: SELENOI

1579. prot_Q9C0I1_exchange
   → prot_Q9C0I1  (extracellular)
   Genes: MTMR12

1580. prot_Q9GZS1_exchange
   → prot_Q9GZS1  (extracellular)
   Genes: POLR1E

1581. prot_Q9GZT4_exchange
   → prot_Q9GZT4  (extracellular)
   Genes: SRR

1582. prot_Q9GZU7_exchange
   → prot_Q9GZU7  (extracellular)
   Genes: CTDSP1

1583. prot_Q9GZZ1_exchange
   → prot_Q9GZZ1  (extracellular)
   Genes: NAA50

1584. prot_Q9H008_exchange
   → prot_Q9H008  (extracellular)
   Genes: LHPP

1585. prot_Q9H093_exchange
   → prot_Q9H093  (extracellular)
   Genes: NUAK2

1586. prot_Q9H0A0_exchange
   → prot_Q9H0A0  (extracellular)
   Genes: NAT10

1587. prot_Q9H0C8_exchange
   → prot_Q9H0C8  (extracellular)
   Genes: ILKAP

1588. prot_Q9H0K1_exchange
   → prot_Q9H0K1  (extracellular)
   Genes: SIK2

1589. prot_Q9H0N5_exchange
   → prot_Q9H0N5  (extracellular)
   Genes: PCBD2

1590. prot_Q9H0P0_exchange
   → prot_Q9H0P0  (extracellular)
   Genes: NT5C3A

1591. prot_Q9H1B5_exchange
   → prot_Q9H1B5  (extracellular)
   Genes: XYLT2

1592. prot_Q9H1D9_exchange
   → prot_Q9H1D9  (extracellular)
   Genes: POLR3F

1593. prot_Q9H1M0_exchange
   → prot_Q9H1M0  (extracellular)
   Genes: NUP62CL

1594. prot_Q9H1R3_exchange
   → prot_Q9H1R3  (extracellular)
   Genes: MYLK2

1595. prot_Q9H237_exchange
   → prot_Q9H237  (extracellular)
   Genes: PORCN

1596. prot_Q9H2A9_exchange
   → prot_Q9H2A9  (extracellular)
   Genes: CHST8

1597. prot_Q9H2F3_exchange
   → prot_Q9H2F3  (extracellular)
   Genes: HSD3B7

1598. prot_Q9H2G2_exchange
   → prot_Q9H2G2  (extracellular)
   Genes: SLK

1599. prot_Q9H2K8_exchange
   → prot_Q9H2K8  (extracellular)
   Genes: TAOK3

1600. prot_Q9H2U2_exchange
   → prot_Q9H2U2  (extracellular)
   Genes: PPA2

1601. prot_Q9H2X6_exchange
   → prot_Q9H2X6  (extracellular)
   Genes: HIPK2

1602. prot_Q9H3H5_exchange
   → prot_Q9H3H5  (extracellular)
   Genes: DPAGT1

1603. prot_Q9H3S4_exchange
   → prot_Q9H3S4  (extracellular)
   Genes: TPK1

1604. prot_Q9H3S5_exchange
   → prot_Q9H3S5  (extracellular)
   Genes: PIGM

1605. prot_Q9H3S7_exchange
   → prot_Q9H3S7  (extracellular)
   Genes: PTPN23

1606. prot_Q9H422_exchange
   → prot_Q9H422  (extracellular)
   Genes: HIPK3

1607. prot_Q9H490_exchange
   → prot_Q9H490  (extracellular)
   Genes: PIGU

1608. prot_Q9H4A3_exchange
   → prot_Q9H4A3  (extracellular)
   Genes: WNK1

1609. prot_Q9H4A4_exchange
   → prot_Q9H4A4  (extracellular)
   Genes: RNPEP

1610. prot_Q9H4B4_exchange
   → prot_Q9H4B4  (extracellular)
   Genes: PLK3

1611. prot_Q9H4F1_exchange
   → prot_Q9H4F1  (extracellular)
   Genes: ST6GALNAC4

1612. prot_Q9H553_exchange
   → prot_Q9H553  (extracellular)
   Genes: ALG2

1613. prot_Q9H5I1_exchange
   → prot_Q9H5I1  (extracellular)
   Genes: SUV39H2

1614. prot_Q9H5J4_exchange
   → prot_Q9H5J4  (extracellular)
   Genes: ELOVL6

1615. prot_Q9H6E5_exchange
   → prot_Q9H6E5  (extracellular)
   Genes: TUT1

1616. prot_Q9H6R3_exchange
   → prot_Q9H6R3  (extracellular)
   Genes: ACSS3

1617. prot_Q9H6R6_exchange
   → prot_Q9H6R6  (extracellular)
   Genes: ZDHHC6

1618. prot_Q9H6U8_exchange
   → prot_Q9H6U8  (extracellular)
   Genes: ALG9

1619. prot_Q9H773_exchange
   → prot_Q9H773  (extracellular)
   Genes: DCTPP1

1620. prot_Q9H792_exchange
   → prot_Q9H792  (extracellular)
   Genes: PEAK1

1621. prot_Q9H7B4_exchange
   → prot_Q9H7B4  (extracellular)
   Genes: SMYD3

1622. prot_Q9H7X0_exchange
   → prot_Q9H7X0  (extracellular)
   Genes: NAA60

1623. prot_Q9H7Z7_exchange
   → prot_Q9H7Z7  (extracellular)
   Genes: PTGES2

1624. prot_Q9H845_exchange
   → prot_Q9H845  (extracellular)
   Genes: ACAD9

1625. prot_Q9H8P0_exchange
   → prot_Q9H8P0  (extracellular)
   Genes: SRD5A3

1626. prot_Q9H8X2_exchange
   → prot_Q9H8X2  (extracellular)
   Genes: IPPK

1627. prot_Q9H8X9_exchange
   → prot_Q9H8X9  (extracellular)
   Genes: ZDHHC11

1628. prot_Q9H903_exchange
   → prot_Q9H903  (extracellular)
   Genes: MTHFD2L

1629. prot_Q9H999_exchange
   → prot_Q9H999  (extracellular)
   Genes: PANK3

1630. prot_Q9H9B1_exchange
   → prot_Q9H9B1  (extracellular)
   Genes: EHMT1

1631. prot_Q9H9Y6_exchange
   → prot_Q9H9Y6  (extracellular)
   Genes: POLR1B

1632. prot_Q9HA47_exchange
   → prot_Q9HA47  (extracellular)
   Genes: UCK1

1633. prot_Q9HA64_exchange
   → prot_Q9HA64  (extracellular)
   Genes: FN3KRP

1634. prot_Q9HA82_exchange
   → prot_Q9HA82  (extracellular)
   Genes: CERS4

1635. prot_Q9HAB8_exchange
   → prot_Q9HAB8  (extracellular)
   Genes: PPCS

1636. prot_Q9HAN9_exchange
   → prot_Q9HAN9  (extracellular)
   Genes: NMNAT1

1637. prot_Q9HAZ1_exchange
   → prot_Q9HAZ1  (extracellular)
   Genes: CLK4

1638. prot_Q9HBF5_exchange
   → prot_Q9HBF5  (extracellular)
   Genes: ST20

1639. prot_Q9HBH5_exchange
   → prot_Q9HBH5  (extracellular)
   Genes: RDH14

1640. prot_Q9HBH9_exchange
   → prot_Q9HBH9  (extracellular)
   Genes: MKNK2

1641. prot_Q9HBI6_exchange
   → prot_Q9HBI6  (extracellular)
   Genes: CYP4F11

1642. prot_Q9HBU6_exchange
   → prot_Q9HBU6  (extracellular)
   Genes: ETNK1

1643. prot_Q9HC38_exchange
   → prot_Q9HC38  (extracellular)
   Genes: GLOD4

1644. prot_Q9HC98_exchange
   → prot_Q9HC98  (extracellular)
   Genes: NEK6

1645. prot_Q9HCC0_exchange
   → prot_Q9HCC0  (extracellular)
   Genes: MCCC2

1646. prot_Q9HCG7_exchange
   → prot_Q9HCG7  (extracellular)
   Genes: GBA2

1647. prot_Q9HCL2_exchange
   → prot_Q9HCL2  (extracellular)
   Genes: GPAM

1648. prot_Q9HCP0_exchange
   → prot_Q9HCP0  (extracellular)
   Genes: CSNK1G1

1649. prot_Q9HCQ5_exchange
   → prot_Q9HCQ5  (extracellular)
   Genes: GALNT9

1650. prot_Q9HCU8_exchange
   → prot_Q9HCU8  (extracellular)
   Genes: POLD4

1651. prot_Q9NNW7_exchange
   → prot_Q9NNW7  (extracellular)
   Genes: TXNRD2

1652. prot_Q9NP73_exchange
   → prot_Q9NP73  (extracellular)
   Genes: ALG13

1653. prot_Q9NP77_exchange
   → prot_Q9NP77  (extracellular)
   Genes: SSU72

1654. prot_Q9NP80_exchange
   → prot_Q9NP80  (extracellular)
   Genes: PNPLA8

1655. prot_Q9NP87_exchange
   → prot_Q9NP87  (extracellular)
   Genes: POLM

1656. prot_Q9NPB1_exchange
   → prot_Q9NPB1  (extracellular)
   Genes: NT5M

1657. prot_Q9NPB8_exchange
   → prot_Q9NPB8  (extracellular)
   Genes: GPCPD1

1658. prot_Q9NPC4_exchange
   → prot_Q9NPC4  (extracellular)
   Genes: A4GALT

1659. prot_Q9NPF2_exchange
   → prot_Q9NPF2  (extracellular)
   Genes: CHST11

1660. prot_Q9NPG8_exchange
   → prot_Q9NPG8  (extracellular)
   Genes: ZDHHC4

1661. prot_Q9NPH0_exchange
   → prot_Q9NPH0  (extracellular)
   Genes: ACP6

1662. prot_Q9NPH2_exchange
   → prot_Q9NPH2  (extracellular)
   Genes: ISYNA1

1663. prot_Q9NPJ3_exchange
   → prot_Q9NPJ3  (extracellular)
   Genes: ACOT13

1664. prot_Q9NQ66_exchange
   → prot_Q9NQ66  (extracellular)
   Genes: ENSG00000182621

1665. prot_Q9NQ88_exchange
   → prot_Q9NQ88  (extracellular)
   Genes: TIGAR

1666. prot_Q9NQR1_exchange
   → prot_Q9NQR1  (extracellular)
   Genes: KMT5A

1667. prot_Q9NQR4_exchange
   → prot_Q9NQR4  (extracellular)
   Genes: NIT2

1668. prot_Q9NQU5_exchange
   → prot_Q9NQU5  (extracellular)
   Genes: ENSG00000137843

1669. prot_Q9NQX3_exchange
   → prot_Q9NQX3  (extracellular)
   Genes: GPHN

1670. prot_Q9NR19_exchange
   → prot_Q9NR19  (extracellular)
   Genes: ACSS2

1671. prot_Q9NR20_exchange
   → prot_Q9NR20  (extracellular)
   Genes: DYRK4

1672. prot_Q9NR33_exchange
   → prot_Q9NR33  (extracellular)
   Genes: POLE4

1673. prot_Q9NR45_exchange
   → prot_Q9NR45  (extracellular)
   Genes: NANS

1674. prot_Q9NR48_exchange
   → prot_Q9NR48  (extracellular)
   Genes: ASH1L

1675. prot_Q9NR63_exchange
   → prot_Q9NR63  (extracellular)
   Genes: CYP26B1

1676. prot_Q9NRA0_exchange
   → prot_Q9NRA0  (extracellular)
   Genes: SPHK2

1677. prot_Q9NRB3_exchange
   → prot_Q9NRB3  (extracellular)
   Genes: CHST12

1678. prot_Q9NRC8_exchange
   → prot_Q9NRC8  (extracellular)
   Genes: SIRT7

1679. prot_Q9NRF8_exchange
   → prot_Q9NRF8  (extracellular)
   Genes: CTPS2

1680. prot_Q9NRF9_exchange
   → prot_Q9NRF9  (extracellular)
   Genes: POLE3

1681. prot_Q9NRH2_exchange
   → prot_Q9NRH2  (extracellular)
   Genes: SNRK

1682. prot_Q9NRN7_exchange
   → prot_Q9NRN7  (extracellular)
   Genes: AASDHPPT

1683. prot_Q9NRP7_exchange
   → prot_Q9NRP7  (extracellular)
   Genes: STK36

1684. prot_Q9NRR6_exchange
   → prot_Q9NRR6  (extracellular)
   Genes: INPP5E

1685. prot_Q9NRW4_exchange
   → prot_Q9NRW4  (extracellular)
   Genes: DUSP22

1686. prot_Q9NRX3_exchange
   → prot_Q9NRX3  (extracellular)
   Genes: COXFA4L2

1687. prot_Q9NRX4_exchange
   → prot_Q9NRX4  (extracellular)
   Genes: PHPT1

1688. prot_Q9NRZ7_exchange
   → prot_Q9NRZ7  (extracellular)
   Genes: AGPAT3

1689. prot_Q9NS00_exchange
   → prot_Q9NS00  (extracellular)
   Genes: C1GALT1

1690. prot_Q9NS84_exchange
   → prot_Q9NS84  (extracellular)
   Genes: CHST7

1691. prot_Q9NSD9_exchange
   → prot_Q9NSD9  (extracellular)
   Genes: FARSB

1692. prot_Q9NSU2_exchange
   → prot_Q9NSU2  (extracellular)
   Genes: TREX1

1693. prot_Q9NSY1_exchange
   → prot_Q9NSY1  (extracellular)
   Genes: BMP2K

1694. prot_Q9NTG7_exchange
   → prot_Q9NTG7  (extracellular)
   Genes: SIRT3

1695. prot_Q9NTJ4_exchange
   → prot_Q9NTJ4  (extracellular)
   Genes: MAN2C1

1696. prot_Q9NTJ5_exchange
   → prot_Q9NTJ5  (extracellular)
   Genes: SACM1L

1697. prot_Q9NUB1_exchange
   → prot_Q9NUB1  (extracellular)
   Genes: ACSS1

1698. prot_Q9NUD9_exchange
   → prot_Q9NUD9  (extracellular)
   Genes: PIGV

1699. prot_Q9NUE0_exchange
   → prot_Q9NUE0  (extracellular)
   Genes: ZDHHC18

1700. prot_Q9NUI1_exchange
   → prot_Q9NUI1  (extracellular)
   Genes: DECR2

1701. prot_Q9NUN7_exchange
   → prot_Q9NUN7  (extracellular)
   Genes: ACER3

1702. prot_Q9NUQ2_exchange
   → prot_Q9NUQ2  (extracellular)
   Genes: AGPAT5

1703. prot_Q9NUV7_exchange
   → prot_Q9NUV7  (extracellular)
   Genes: SPTLC3

1704. prot_Q9NVE7_exchange
   → prot_Q9NVE7  (extracellular)
   Genes: PANK4

1705. prot_Q9NVH6_exchange
   → prot_Q9NVH6  (extracellular)
   Genes: TMLHE

1706. prot_Q9NVS9_exchange
   → prot_Q9NVS9  (extracellular)
   Genes: PNPO

1707. prot_Q9NVU0_exchange
   → prot_Q9NVU0  (extracellular)
   Genes: POLR3E

1708. prot_Q9NVV4_exchange
   → prot_Q9NVV4  (extracellular)
   Genes: MTPAP

1709. prot_Q9NW08_exchange
   → prot_Q9NW08  (extracellular)
   Genes: POLR3B

1710. prot_Q9NWM0_exchange
   → prot_Q9NWM0  (extracellular)
   Genes: SMOX

1711. prot_Q9NWU1_exchange
   → prot_Q9NWU1  (extracellular)
   Genes: OXSM

1712. prot_Q9NWW6_exchange
   → prot_Q9NWW6  (extracellular)
   Genes: NMRK1

1713. prot_Q9NWW9_exchange
   → prot_Q9NWW9  (extracellular)
   Genes: PLAAT2

1714. prot_Q9NWZ3_exchange
   → prot_Q9NWZ3  (extracellular)
   Genes: IRAK4

1715. prot_Q9NWZ5_exchange
   → prot_Q9NWZ5  (extracellular)
   Genes: UCKL1

1716. prot_Q9NX14_exchange
   → prot_Q9NX14  (extracellular)
   Genes: NDUFB11

1717. prot_Q9NX62_exchange
   → prot_Q9NX62  (extracellular)
   Genes: BPNT2

1718. prot_Q9NXA8_exchange
   → prot_Q9NXA8  (extracellular)
   Genes: SIRT5

1719. prot_Q9NXE4_exchange
   → prot_Q9NXE4  (extracellular)
   Genes: SMPD4

1720. prot_Q9NXF8_exchange
   → prot_Q9NXF8  (extracellular)
   Genes: ZDHHC7

1721. prot_Q9NY59_exchange
   → prot_Q9NY59  (extracellular)
   Genes: SMPD3

1722. prot_Q9NY97_exchange
   → prot_Q9NY97  (extracellular)
   Genes: B3GNT2

1723. prot_Q9NYA1_exchange
   → prot_Q9NYA1  (extracellular)
   Genes: SPHK1

1724. prot_Q9NYG2_exchange
   → prot_Q9NYG2  (extracellular)
   Genes: ZDHHC3

1725. prot_Q9NYP7_exchange
   → prot_Q9NYP7  (extracellular)
   Genes: ELOVL5

1726. prot_Q9NYU1_exchange
   → prot_Q9NYU1  (extracellular)
   Genes: UGGT2

1727. prot_Q9NYU2_exchange
   → prot_Q9NYU2  (extracellular)
   Genes: UGGT1

1728. prot_Q9NYV4_exchange
   → prot_Q9NYV4  (extracellular)
   Genes: CDK12

1729. prot_Q9NYW8_exchange
   → prot_Q9NYW8  (extracellular)
   Genes: RBAK

1730. prot_Q9NZ01_exchange
   → prot_Q9NZ01  (extracellular)
   Genes: TECR

1731. prot_Q9NZB8_exchange
   → prot_Q9NZB8  (extracellular)
   Genes: MOCS1

1732. prot_Q9NZC7_exchange
   → prot_Q9NZC7  (extracellular)
   Genes: WWOX

1733. prot_Q9NZJ5_exchange
   → prot_Q9NZJ5  (extracellular)
   Genes: EIF2AK3

1734. prot_Q9NZJ6_exchange
   → prot_Q9NZJ6  (extracellular)
   Genes: COQ3

1735. prot_Q9NZJ9_exchange
   → prot_Q9NZJ9  (extracellular)
   Genes: NUDT4

1736. prot_Q9NZK5_exchange
   → prot_Q9NZK5  (extracellular)
   Genes: ADA2

1737. prot_Q9NZL6_exchange
   → prot_Q9NZL6  (extracellular)
   Genes: RGL1

1738. prot_Q9NZL9_exchange
   → prot_Q9NZL9  (extracellular)
   Genes: MAT2B

1739. prot_Q9P035_exchange
   → prot_Q9P035  (extracellular)
   Genes: HACD3

1740. prot_Q9P0J0_exchange
   → prot_Q9P0J0  (extracellular)
   Genes: NDUFA13

1741. prot_Q9P0J1_exchange
   → prot_Q9P0J1  (extracellular)
   Genes: PDP1

1742. prot_Q9P0L0_exchange
   → prot_Q9P0L0  (extracellular)
   Genes: VAPA

1743. prot_Q9P109_exchange
   → prot_Q9P109  (extracellular)
   Genes: GCNT4

1744. prot_Q9P1U0_exchange
   → prot_Q9P1U0  (extracellular)
   Genes: POLR1H

1745. prot_Q9P1W9_exchange
   → prot_Q9P1W9  (extracellular)
   Genes: PIM2

1746. prot_Q9P1Z3_exchange
   → prot_Q9P1Z3  (extracellular)
   Genes: HCN3

1747. prot_Q9P289_exchange
   → prot_Q9P289  (extracellular)
   Genes: STK26

1748. prot_Q9P2E5_exchange
   → prot_Q9P2E5  (extracellular)
   Genes: CHPF2

1749. prot_Q9P2J5_exchange
   → prot_Q9P2J5  (extracellular)
   Genes: LARS1

1750. prot_Q9P2J9_exchange
   → prot_Q9P2J9  (extracellular)
   Genes: PDP2

1751. prot_Q9P2K8_exchange
   → prot_Q9P2K8  (extracellular)
   Genes: EIF2AK4

1752. prot_Q9P2R7_exchange
   → prot_Q9P2R7  (extracellular)
   Genes: SUCLA2

1753. prot_Q9P2T1_exchange
   → prot_Q9P2T1  (extracellular)
   Genes: GMPR2

1754. prot_Q9P2W7_exchange
   → prot_Q9P2W7  (extracellular)
   Genes: B3GAT1

1755. prot_Q9P2X0_exchange
   → prot_Q9P2X0  (extracellular)
   Genes: DPM3

1756. prot_Q9UBC3_exchange
   → prot_Q9UBC3  (extracellular)
   Genes: DNMT3B

1757. prot_Q9UBD9_exchange
   → prot_Q9UBD9  (extracellular)
   Genes: CLCF1

1758. prot_Q9UBE8_exchange
   → prot_Q9UBE8  (extracellular)
   Genes: NLK

1759. prot_Q9UBF8_exchange
   → prot_Q9UBF8  (extracellular)
   Genes: PI4KB

1760. prot_Q9UBL6_exchange
   → prot_Q9UBL6  (extracellular)
   Genes: CPNE7

1761. prot_Q9UBM1_exchange
   → prot_Q9UBM1  (extracellular)
   Genes: PEMT

1762. prot_Q9UBM7_exchange
   → prot_Q9UBM7  (extracellular)
   Genes: DHCR7

1763. prot_Q9UBQ0_exchange
   → prot_Q9UBQ0  (extracellular)
   Genes: VPS29

1764. prot_Q9UBQ6_exchange
   → prot_Q9UBQ6  (extracellular)
   Genes: EXTL2

1765. prot_Q9UBQ7_exchange
   → prot_Q9UBQ7  (extracellular)
   Genes: GRHPR

1766. prot_Q9UBR2_exchange
   → prot_Q9UBR2  (extracellular)
   Genes: CTSZ

1767. prot_Q9UBS0_exchange
   → prot_Q9UBS0  (extracellular)
   Genes: RPS6KB2

1768. prot_Q9UBT6_exchange
   → prot_Q9UBT6  (extracellular)
   Genes: POLK

1769. prot_Q9UBV7_exchange
   → prot_Q9UBV7  (extracellular)
   Genes: B4GALT7

1770. prot_Q9UBX1_exchange
   → prot_Q9UBX1  (extracellular)
   Genes: CTSF

1771. prot_Q9UDW1_exchange
   → prot_Q9UDW1  (extracellular)
   Genes: UQCR10

1772. prot_Q9UEE5_exchange
   → prot_Q9UEE5  (extracellular)
   Genes: STK17A

1773. prot_Q9UEW8_exchange
   → prot_Q9UEW8  (extracellular)
   Genes: STK39

1774. prot_Q9UG56_exchange
   → prot_Q9UG56  (extracellular)
   Genes: PISD

1775. prot_Q9UGJ0_exchange
   → prot_Q9UGJ0  (extracellular)
   Genes: PRKAG2

1776. prot_Q9UGP5_exchange
   → prot_Q9UGP5  (extracellular)
   Genes: POLL

1777. prot_Q9UHD2_exchange
   → prot_Q9UHD2  (extracellular)
   Genes: TBK1

1778. prot_Q9UHG3_exchange
   → prot_Q9UHG3  (extracellular)
   Genes: PCYOX1

1779. prot_Q9UHH9_exchange
   → prot_Q9UHH9  (extracellular)
   Genes: IP6K2

1780. prot_Q9UHK6_exchange
   → prot_Q9UHK6  (extracellular)
   Genes: AMACR

1781. prot_Q9UHN1_exchange
   → prot_Q9UHN1  (extracellular)
   Genes: POLG2

1782. prot_Q9UHQ9_exchange
   → prot_Q9UHQ9  (extracellular)
   Genes: CYB5R1

1783. prot_Q9UHY7_exchange
   → prot_Q9UHY7  (extracellular)
   Genes: ENOPH1

1784. prot_Q9UI09_exchange
   → prot_Q9UI09  (extracellular)
   Genes: NDUFA12

1785. prot_Q9UI12_exchange
   → prot_Q9UI12  (extracellular)
   Genes: ATP6V1H

1786. prot_Q9UI32_exchange
   → prot_Q9UI32  (extracellular)
   Genes: GLS2

1787. prot_Q9UIJ5_exchange
   → prot_Q9UIJ5  (extracellular)
   Genes: ZDHHC2

1788. prot_Q9UIJ7_exchange
   → prot_Q9UIJ7  (extracellular)
   Genes: AK3

1789. prot_Q9UJ14_exchange
   → prot_Q9UJ14  (extracellular)
   Genes: GGT7

1790. prot_Q9UJ70_exchange
   → prot_Q9UJ70  (extracellular)
   Genes: NAGK

1791. prot_Q9UJ83_exchange
   → prot_Q9UJ83  (extracellular)
   Genes: HACL1

1792. prot_Q9UJA2_exchange
   → prot_Q9UJA2  (extracellular)
   Genes: CRLS1

1793. prot_Q9UKG9_exchange
   → prot_Q9UKG9  (extracellular)
   Genes: CROT

1794. prot_Q9UKI8_exchange
   → prot_Q9UKI8  (extracellular)
   Genes: TLK1

1795. prot_Q9UKK9_exchange
   → prot_Q9UKK9  (extracellular)
   Genes: NUDT5

1796. prot_Q9UKM7_exchange
   → prot_Q9UKM7  (extracellular)
   Genes: MAN1B1

1797. prot_Q9UKU7_exchange
   → prot_Q9UKU7  (extracellular)
   Genes: ACAD8

1798. prot_Q9UKX7_exchange
   → prot_Q9UKX7  (extracellular)
   Genes: NUP50

1799. prot_Q9UL01_exchange
   → prot_Q9UL01  (extracellular)
   Genes: DSE

1800. prot_Q9UL12_exchange
   → prot_Q9UL12  (extracellular)
   Genes: SARDH

1801. prot_Q9UL54_exchange
   → prot_Q9UL54  (extracellular)
   Genes: TAOK2

1802. prot_Q9ULC5_exchange
   → prot_Q9ULC5  (extracellular)
   Genes: ACSL5

1803. prot_Q9ULC8_exchange
   → prot_Q9ULC8  (extracellular)
   Genes: ZDHHC8

1804. prot_Q9ULV0_exchange
   → prot_Q9ULV0  (extracellular)
   Genes: MYO5B

1805. prot_Q9UM07_exchange
   → prot_Q9UM07  (extracellular)
   Genes: PADI4

1806. prot_Q9UM21_exchange
   → prot_Q9UM21  (extracellular)
   Genes: MGAT4A

1807. prot_Q9UMN6_exchange
   → prot_Q9UMN6  (extracellular)
   Genes: KMT2B

1808. prot_Q9UMR5_exchange
   → prot_Q9UMR5  (extracellular)
   Genes: PPT2

1809. prot_Q9UNA4_exchange
   → prot_Q9UNA4  (extracellular)
   Genes: POLI

1810. prot_Q9UNI6_exchange
   → prot_Q9UNI6  (extracellular)
   Genes: DUSP12

1811. prot_Q9UNP4_exchange
   → prot_Q9UNP4  (extracellular)
   Genes: ST3GAL5

1812. prot_Q9UNU6_exchange
   → prot_Q9UNU6  (extracellular)
   Genes: CYP8B1

1813. prot_Q9UNW1_exchange
   → prot_Q9UNW1  (extracellular)
   Genes: MINPP1

1814. prot_Q9UPQ8_exchange
   → prot_Q9UPQ8  (extracellular)
   Genes: DOLK

1815. prot_Q9UPQ9_exchange
   → prot_Q9UPQ9  (extracellular)
   Genes: TNRC6B

1816. prot_Q9UPR0_exchange
   → prot_Q9UPR0  (extracellular)
   Genes: PLCL2

1817. prot_Q9UPS6_exchange
   → prot_Q9UPS6  (extracellular)
   Genes: SETD1B

1818. prot_Q9UPZ9_exchange
   → prot_Q9UPZ9  (extracellular)
   Genes: CILK1

1819. prot_Q9UQ07_exchange
   → prot_Q9UQ07  (extracellular)
   Genes: MOK

1820. prot_Q9UQ49_exchange
   → prot_Q9UQ49  (extracellular)
   Genes: NEU3

1821. prot_Q9UQ53_exchange
   → prot_Q9UQ53  (extracellular)
   Genes: MGAT4B

1822. prot_Q9UQ88_exchange
   → prot_Q9UQ88  (extracellular)
   Genes: CDK11A

1823. prot_Q9Y217_exchange
   → prot_Q9Y217  (extracellular)
   Genes: MTMR6

1824. prot_Q9Y223_exchange
   → prot_Q9Y223  (extracellular)
   Genes: GNE

1825. prot_Q9Y227_exchange
   → prot_Q9Y227  (extracellular)
   Genes: ENTPD4

1826. prot_Q9Y234_exchange
   → prot_Q9Y234  (extracellular)
   Genes: LIPT1

1827. prot_Q9Y251_exchange
   → prot_Q9Y251  (extracellular)
   Genes: HPSE

1828. prot_Q9Y253_exchange
   → prot_Q9Y253  (extracellular)
   Genes: POLH

1829. prot_Q9Y259_exchange
   → prot_Q9Y259  (extracellular)
   Genes: CHKB

1830. prot_Q9Y274_exchange
   → prot_Q9Y274  (extracellular)
   Genes: ST3GAL6

1831. prot_Q9Y278_exchange
   → prot_Q9Y278  (extracellular)
   Genes: HS3ST2

1832. prot_Q9Y285_exchange
   → prot_Q9Y285  (extracellular)
   Genes: FARSA

1833. prot_Q9Y2A9_exchange
   → prot_Q9Y2A9  (extracellular)
   Genes: B3GNT3

1834. prot_Q9Y2B2_exchange
   → prot_Q9Y2B2  (extracellular)
   Genes: PIGL

1835. prot_Q9Y2C2_exchange
   → prot_Q9Y2C2  (extracellular)
   Genes: UST

1836. prot_Q9Y2C3_exchange
   → prot_Q9Y2C3  (extracellular)
   Genes: B3GALT5

1837. prot_Q9Y2D0_exchange
   → prot_Q9Y2D0  (extracellular)
   Genes: CA5B

1838. prot_Q9Y2E5_exchange
   → prot_Q9Y2E5  (extracellular)
   Genes: MAN2B2

1839. prot_Q9Y2H1_exchange
   → prot_Q9Y2H1  (extracellular)
   Genes: STK38L

1840. prot_Q9Y2H2_exchange
   → prot_Q9Y2H2  (extracellular)
   Genes: INPP5F

1841. prot_Q9Y2H9_exchange
   → prot_Q9Y2H9  (extracellular)
   Genes: MAST1

1842. prot_Q9Y2I7_exchange
   → prot_Q9Y2I7  (extracellular)
   Genes: PIKFYVE

1843. prot_Q9Y2K2_exchange
   → prot_Q9Y2K2  (extracellular)
   Genes: SIK3

1844. prot_Q9Y2P5_exchange
   → prot_Q9Y2P5  (extracellular)
   Genes: SLC27A5

1845. prot_Q9Y2Q0_exchange
   → prot_Q9Y2Q0  (extracellular)
   Genes: ATP8A1

1846. prot_Q9Y2Q3_exchange
   → prot_Q9Y2Q3  (extracellular)
   Genes: GSTK1

1847. prot_Q9Y2T3_exchange
   → prot_Q9Y2T3  (extracellular)
   Genes: GDA

1848. prot_Q9Y2U5_exchange
   → prot_Q9Y2U5  (extracellular)
   Genes: MAP3K2

1849. prot_Q9Y2Y1_exchange
   → prot_Q9Y2Y1  (extracellular)
   Genes: POLR3K

1850. prot_Q9Y2Z9_exchange
   → prot_Q9Y2Z9  (extracellular)
   Genes: COQ6

1851. prot_Q9Y303_exchange
   → prot_Q9Y303  (extracellular)
   Genes: AMDHD2

1852. prot_Q9Y305_exchange
   → prot_Q9Y305  (extracellular)
   Genes: ACOT9

1853. prot_Q9Y315_exchange
   → prot_Q9Y315  (extracellular)
   Genes: DERA

1854. prot_Q9Y371_exchange
   → prot_Q9Y371  (extracellular)
   Genes: SH3GLB1

1855. prot_Q9Y397_exchange
   → prot_Q9Y397  (extracellular)
   Genes: ZDHHC9

1856. prot_Q9Y3D8_exchange
   → prot_Q9Y3D8  (extracellular)
   Genes: AK6

1857. prot_Q9Y3L3_exchange
   → prot_Q9Y3L3  (extracellular)
   Genes: SH3BP1

1858. prot_Q9Y3S1_exchange
   → prot_Q9Y3S1  (extracellular)
   Genes: WNK2

1859. prot_Q9Y487_exchange
   → prot_Q9Y487  (extracellular)
   Genes: ATP6V0A2

1860. prot_Q9Y4C5_exchange
   → prot_Q9Y4C5  (extracellular)
   Genes: CHST2

1861. prot_Q9Y4K4_exchange
   → prot_Q9Y4K4  (extracellular)
   Genes: MAP4K5

1862. prot_Q9Y4X1_exchange
   → prot_Q9Y4X1  (extracellular)
   Genes: UGT2A1

1863. prot_Q9Y530_exchange
   → prot_Q9Y530  (extracellular)
   Genes: OARD1

1864. prot_Q9Y535_exchange
   → prot_Q9Y535  (extracellular)
   Genes: POLR3H

1865. prot_Q9Y572_exchange
   → prot_Q9Y572  (extracellular)
   Genes: RIPK3

1866. prot_Q9Y5B0_exchange
   → prot_Q9Y5B0  (extracellular)
   Genes: CTDP1

1867. prot_Q9Y5B8_exchange
   → prot_Q9Y5B8  (extracellular)
   Genes: NME7

1868. prot_Q9Y5K8_exchange
   → prot_Q9Y5K8  (extracellular)
   Genes: ATP6V1D

1869. prot_Q9Y5L3_exchange
   → prot_Q9Y5L3  (extracellular)
   Genes: ENTPD2

1870. prot_Q9Y5P4_exchange
   → prot_Q9Y5P4  (extracellular)
   Genes: CERT1

1871. prot_Q9Y5P6_exchange
   → prot_Q9Y5P6  (extracellular)
   Genes: GMPPB

1872. prot_Q9Y5P8_exchange
   → prot_Q9Y5P8  (extracellular)
   Genes: ENSG00000167393

1873. prot_Q9Y5Q0_exchange
   → prot_Q9Y5Q0  (extracellular)
   Genes: FADS3

1874. prot_Q9Y5S2_exchange
   → prot_Q9Y5S2  (extracellular)
   Genes: CDC42BPB

1875. prot_Q9Y5Z9_exchange
   → prot_Q9Y5Z9  (extracellular)
   Genes: UBIAD1

1876. prot_Q9Y600_exchange
   → prot_Q9Y600  (extracellular)
   Genes: CSAD

1877. prot_Q9Y617_exchange
   → prot_Q9Y617  (extracellular)
   Genes: PSAT1

1878. prot_Q9Y672_exchange
   → prot_Q9Y672  (extracellular)
   Genes: ALG6

1879. prot_Q9Y673_exchange
   → prot_Q9Y673  (extracellular)
   Genes: ALG5

1880. prot_Q9Y6A9_exchange
   → prot_Q9Y6A9  (extracellular)
   Genes: SPCS1

1881. prot_Q9Y6E0_exchange
   → prot_Q9Y6E0  (extracellular)
   Genes: STK24

1882. prot_Q9Y6J8_exchange
   → prot_Q9Y6J8  (extracellular)
   Genes: STYXL1

1883. prot_Q9Y6K0_exchange
   → prot_Q9Y6K0  (extracellular)
   Genes: CEPT1

1884. prot_Q9Y6K1_exchange
   → prot_Q9Y6K1  (extracellular)
   Genes: DNMT3A

1885. prot_Q9Y6M4_exchange
   → prot_Q9Y6M4  (extracellular)
   Genes: CSNK1G3

1886. prot_Q9Y6M9_exchange
   → prot_Q9Y6M9  (extracellular)
   Genes: NDUFB9

1887. prot_Q9Y6R4_exchange
   → prot_Q9Y6R4  (extracellular)
   Genes: MAP3K4

1888. prot_Q9Y6W6_exchange
   → prot_Q9Y6W6  (extracellular)
   Genes: DUSP10